# Thiamine metabolism - Rhodovulum sp. HP10
KEGG pathway rhov00730
Organism: Rhodovulum sp. HP10 (Prokaryotes > Bacteria > Alphaproteobacteria > Rhodovulum)
Genes are placed on KEGG's reference pathway by orthology. The organism may not use every step.
Class: Metabolism > Metabolism of cofactors and vitamins

[Thiamine salvage pathway, HMP/HET => TMP (module M00899, complete in this genome)]
(1) 5-(2-Hydroxyethyl)-4-methylthiazole => 4-Methyl-5-(2-phosphooxyethyl)thiazole. ATP + 5-(2-Hydroxyethyl)-4-methylthiazole <=> ADP + 4-Methyl-5-(2-phosphooxyethyl)thiazole (R04448, EC 2.7.1.50). Catalysed by hydroxyethylthiazole kinase: thiM (ACK8CO_02020).
(2) New starting compound: 4-Amino-5-hydroxymethyl-2-methylpyrimidine => 4-Amino-2-methyl-5-(phosphooxymethyl)pyrimidine. ATP + 4-Amino-5-hydroxymethyl-2-methylpyrimidine <=> ADP + 4-Amino-2-methyl-5-(phosphooxymethyl)pyrimidine (R03471, EC 2.7.1.49). Catalysed by hydroxymethylpyrimidine/phosphomethylpyrimidine kinase: thiD (ACK8CO_18210).
(3) 4-Amino-2-methyl-5-(phosphooxymethyl)pyrimidine => 4-Amino-5-hydroxymethyl-2-methylpyrimidine diphosphate. ATP + 4-Amino-2-methyl-5-(phosphooxymethyl)pyrimidine <=> ADP + 4-Amino-5-hydroxymethyl-2-methylpyrimidine diphosphate (R04509, EC 2.7.4.7). Catalysed by hydroxymethylpyrimidine/phosphomethylpyrimidine kinase: thiD.
(4) 4-Amino-5-hydroxymethyl-2-methylpyrimidine diphosphate + 4-Methyl-5-(2-phosphooxyethyl)thiazole => Thiamin monophosphate. 4-Amino-5-hydroxymethyl-2-methylpyrimidine diphosphate + 4-Methyl-5-(2-phosphooxyethyl)thiazole <=> Diphosphate + Thiamin monophosphate (R03223, EC 2.5.1.3). Catalysed by thiamine-phosphate pyrophosphorylase: thiE (ACK8CO_02025), ACK8CO_02595.

[Thiamine biosynthesis, archaea, AIR (+ NAD+) => TMP/TPP (module M00896, partly present)]
(1) Glycine + NAD+ => ADP-5-ethyl-4-methylthiazole-2-carboxylate. Reaction R12026. No gene is listed for this step.
(2) ADP-5-ethyl-4-methylthiazole-2-carboxylate => 2-(2-Carboxy-4-methylthiazol-5-yl)ethyl phosphate. Reaction R10711. No gene is listed for this step.
(3) New starting compound: Aminoimidazole ribotide => 4-Amino-2-methyl-5-(phosphooxymethyl)pyrimidine. Aminoimidazole ribotide + S-Adenosyl-L-methionine <=> 4-Amino-2-methyl-5-(phosphooxymethyl)pyrimidine + 5'-Deoxyadenosine + L-Methionine + Formate + CO (R03472, EC 4.1.99.17). Catalysed by phosphomethylpyrimidine synthase: thiC (ACK8CO_13240).
(4) 4-Amino-2-methyl-5-(phosphooxymethyl)pyrimidine => 4-Amino-5-hydroxymethyl-2-methylpyrimidine diphosphate. Reaction R04509 (thiD), as in step 3 of module M00899.
(5) 4-Amino-5-hydroxymethyl-2-methylpyrimidine diphosphate + 2-(2-Carboxy-4-methylthiazol-5-yl)ethyl phosphate => Thiamin monophosphate. 4-Amino-5-hydroxymethyl-2-methylpyrimidine diphosphate + 2-(2-Carboxy-4-methylthiazol-5-yl)ethyl phosphate <=> Thiamin monophosphate + Diphosphate + CO2 (R10712, EC 2.5.1.3). Catalysed by thiamine-phosphate pyrophosphorylase: thiE, ACK8CO_02595.
(6) Thiamin monophosphate => Thiamin diphosphate. Reaction R00617. No gene is listed for this step.

[Further reactions]
- Glycine => Iminoglycine. Glycine + Oxygen <=> Iminoglycine + Hydrogen peroxide (R07463, EC 1.4.3.19). Catalysed by glycine oxidase: ACK8CO_08590.
- Thiamin monophosphate => Thiamine. Thiamin monophosphate + H2O <=> Thiamine + Orthophosphate (R02135, EC 3.1.3.1). Catalysed by alkaline phosphatase: ACK8CO_02365.
- Thiamine => Thiamin diphosphate. ATP + Thiamine <=> AMP + Thiamin diphosphate (R00619, EC 2.7.6.2). Catalysed by thiamine pyrophosphokinase: ACK8CO_12940.
- Thiamin diphosphate => Thiamin triphosphate. Thiamin diphosphate + ADP <=> Thiamin triphosphate + AMP (R11319, EC 2.7.4.3). Catalysed by adenylate kinase: ACK8CO_12415.
- D-Glyceraldehyde 3-phosphate + Pyruvate => 1-Deoxy-D-xylulose 5-phosphate. Pyruvate + D-Glyceraldehyde 3-phosphate <=> 1-Deoxy-D-xylulose 5-phosphate + CO2 (R05636, EC 2.2.1.7). Catalysed by 1-deoxy-D-xylulose-5-phosphate synthase: dxs (ACK8CO_08995), dxs (ACK8CO_10225).
- [Enzyme]-cysteine + L-Cysteine => [Enzyme]-S-sulfanylcysteine. [Enzyme]-cysteine + L-Cysteine <=> [Enzyme]-S-sulfanylcysteine + L-Alanine (R07460, EC 2.8.1.7). Catalysed by cysteine desulfurase: ACK8CO_01955.

[Modules complete in this genome]
- Thiamine salvage pathway, HMP/HET => TMP (M00899)
